One subsystem of 1427374.3 (emmamglass/Bacterial_Pathogens_GENRE_Database), a genome-scale metabolic model of Streptococcus agalactiae CNCTC 10/84: 4 reactions and 7 genes.
The model file names no subsystems; reactions are grouped by the subsystem or pathway that their identifiers have in BiGG, VMH, KEGG or MetaCyc, so a group may be only a fragment of its pathway.
Identifiers like std:SPPN_10495 are KEGG genes, often of other species, which seem to stand in for this genome's matching genes.

- 1-Alcohol + NAD <-> NADH + H+ + RCHO in the cytosol. primary_alcohol:NAD+ oxidoreductase (EC 1.1.1.1, 1.1.1.71), encoded by std:SPPN_10495 or sag:SAG0054 or sag:SAG0428 or sagn:W903_0089.
- Crotonyl-CoA + H2O <-> (S)-3-Hydroxybutyryl-CoA in the cytosol. Probable Enoyl-Coa Hydratase/Isomerase (EC 4.2.1.-, 4.2.1.17, 4.2.1.55), encoded by dex:HWD60_13890.
- NAD + (S)-3-Hydroxybutyryl-CoA <-> NADH + H+ + Acetoacetyl-CoA in the cytosol. Long-Chain-3-Hydroxyacyl-Coa Dehydrogenase (EC 1.1.1.211, 1.1.1.35), encoded by sag:SAG1673.
- 2 Acetyl-CoA <-> CoA + Acetoacetyl-CoA in the cytosol. Acetyl-Coa C-Acyltransferase, Putative / 3-Ketoacyl-Coa Thiolase, Putative (EC 2.3.1.9), encoded by sagn:W903_0589.

Genes: std:SPPN_10495, sag:SAG0054, sag:SAG0428, sagn:W903_0089, dex:HWD60_13890, sagn:W903_0589, sag:SAG1673

Subsystem: Fatty Acid Degradation